One subsystem of reduced_model_S33 (LewisLabUCSD/iCHO3K), a genome-scale metabolic model of an organism or community that the file does not name: 19 reactions and 13 genes.

1. N-((R)-Pantothenoyl)-L-cysteine carboxy-lyase Pantothenate and CoA biosynthesis EC:4.1.1.30
   H+ + n-[(r)-pantothenoyl]-l-cysteinate <-> co2 + pantetheine  (cytosol)

2. ATP:pantetheine 4'-phosphotransferase
   atp c10h12n5o13p3 + pantetheine -> H+ + adp c10h12n5o10p2 + pantetheine 4'-phosphate  (cytosol)
   Genes: Pank3 or Pank2 or Pank1 or Pank4

3. phosphatase (pan4p), EC 3.1.3.-
   h2o + pantetheine 4'-phosphate -> phosphate + pantetheine  (cytosol)

4. Hydrolase Class ( RXN R02973), EC 3.5.1.92
   h2o + pantetheine -> (r)-pantothenate + cysteamine  (cytosol)
   Genes: Vnn1

5. pantothenate kinase, EC 2.7.1.33
   atp c10h12n5o13p3 + (r)-pantothenate -> H+ + adp c10h12n5o10p2 + d-4'-phosphopantothenate  (cytosol)
   Genes: Pank3 or Pank2 or Pank1 or Pank4

6. (R)-4-Phosphopantothenate:L-cysteine ligase EC:6.3.2.5
   l-cysteine + ctp c9h12n3o14p3 + d-4'-phosphopantothenate -> H+ + diphosphate + cmp c9h12n3o8p + n-((r)-4-phosphopantothenoyl)-l-cysteine  (cytosol)
   Genes: Ppcs

7. phosphopantothenoylcysteine decarboxylase, EC 4.1.1.36
   H+ + n-((r)-4-phosphopantothenoyl)-l-cysteine -> co2 + pantetheine 4'-phosphate  (cytosol)
   Genes: Ppcdc

8. Phosphopantetheine adenylyltransferase (EC 2.7.7.3)
   atp c10h12n5o13p3 + H+ + pantetheine 4'-phosphate -> diphosphate + dephospho-coa  (cytosol)
   Genes: Coasy

9. dephospho-CoA kinase, EC 2.7.1.24
   atp c10h12n5o13p3 + dephospho-coa -> H+ + CoA + adp c10h12n5o10p2  (cytosol)
   Genes: Coasy

10. phosphopantothenate-cysteine ligase, EC 6.3.2, 6.3.2.5
   atp c10h12n5o13p3 + l-cysteine + d-4'-phosphopantothenate -> amp c10h12n5o7p + H+ + diphosphate + n-((r)-4-phosphopantothenoyl)-l-cysteine  (cytosol)
   Genes: Ppcs

11. ATP:pantothenate 4-phosphotransferase, EC 2.7.1.33
   atp c10h12n5o13p3 + n-[(r)-pantothenoyl]-l-cysteinate -> H+ + adp c10h12n5o10p2 + n-((r)-4-phosphopantothenoyl)-l-cysteine  (cytosol)
   Genes: Pank3 or Pank2 or Pank1 or Pank4

12. ATP:pantothenate 4-phosphotransferase, EC 2.7.1.33
   atp c10h12n5o13p3 + n-[(r)-pantothenoyl]-l-cysteinate -> H+ + adp c10h12n5o10p2 + n-((r)-4-phosphopantothenoyl)-l-cysteine  (mitochondrion)
   Genes: Pank3 or Pank2 or Pank1 or Pank4

13. N-[(R)-4-Phosphopantothenoyl]-L-cysteine carboxy-lyase Pantothenate and CoA biosynthesis EC:4.1.1.36
   H+ + n-((r)-4-phosphopantothenoyl)-l-cysteine <-> co2 + pantetheine 4'-phosphate  (mitochondrion)
   Genes: Ppcdc

14. ATP:pantetheine-4-phosphate adenylyltransferase Pantothenate and CoA biosynthesis EC:2.7.7.3
   H+ + atp c10h12n5o13p3 + pantetheine 4'-phosphate -> diphosphate + dephospho-coa  (mitochondrion)
   Genes: Coasy

15. ATP:dephospho-CoA 3-phosphotransferase Pantothenate and CoA biosynthesis EC:2.7.1.24
   atp c10h12n5o13p3 + dephospho-coa -> CoA + H+ + adp c10h12n5o10p2  (mitochondrion)
   Genes: Coasy

16. Lysosomal Acid Phosphorylase (CoA)
   h2o + CoA -> phosphate + dephospho coenzyme a  (lysosome)
   Genes: Acp2 or Acp3 or Acp6 or Acp5

17. ATP:pantothenate 4-phosphotransferase Pantothenate and CoA biosynthesis EC:2.7.1.33, EC 2.7.1.34
   atp c10h12n5o13p3 + pantetheine -> H+ + adp c10h12n5o10p2 + pantetheine 4'-phosphate  (mitochondrion)
   Genes: Pank3 or Pank2 or Pank1 or Pank4

18. phosphopantetheinyl transferase, EC 2.7.8.7
   CoA + apoprotein -> adenosine 3',5'-bismonophosphate + acyl carrier protein  (cytosol)
   Genes: Aasdhppt

19. [Acyl-carrier-protein] 4-pantetheine-phosphohydrolase Pantothenate and CoA biosynthesis EC:3.1.4.14
   h2o + acyl carrier protein -> apoprotein + pantetheine 4'-phosphate  (cytosol)

Subsystem: COA METABOLISM